GCA_002222615.2 (dienerlab/2026_strain_course): dTDP-alpha-D-mycaminose biosynthesis
Organism: an organism or community that the file does not name
3 reactions and 3 genes.

reaction | equation | compartment | EC | gene rule | PMID
dTTP:alpha-D-glucose-1-phosphate thymidylyltransferase | Glucose-1-phosphate + TTP ⇌ PPi + dTDPglucose | cytosol | 2.7.7.24 | CP022412_2_3528 | -
dTDPglucose 4,6-hydro-lyase | dTDPglucose → H2O + dTDP-4-oxo-6-deoxy-D-glucose | cytosol | 4.2.1.46 | CP022412_2_3527 | -
dTDP-3-amino-3,6-dideoxy-alpha-D-glucopyranose:2-oxoglutarate aminotransferase | L-Glutamate + dTDP-3-oxo-6-deoxy-D-glucose ⇌ 2-Oxoglutarate + dTDP-3-amino-3,6-dideoxy-D-glucose | cytosol | 2.6.1.89 | CP022412_2_3643 | -